Model Exported from COBRA Toolbox (jensenlab/BacterAI): Galactose metabolism
Organism: an organism or community that the file does not name
18 reactions and 13 genes.
The model file names no subsystems; reactions are grouped by the subsystem or pathway that their identifiers have in BiGG, VMH, KEGG or MetaCyc, so a group may be only a fragment of its pathway.

1. Lactose 6-phosphate 6-phosphogalactohydrolase, EC 3.2.1.85
   H2O + Lactose-6-phosphate => D-Glucose + 6-Phospho-D-galactose  (cytosol)
   Genes: SMU_1490

2. D-Galactose 6-phosphate ketol-isomerase, EC 5.3.1.26
   6-Phospho-D-galactose <=> D-Tagatose 6-phosphate  (cytosol)
   Genes: SMU_1495 and SMU_1496

3. ATP:D-tagatose-6-phosphate 1-phosphotransferase, EC 2.7.1.144
   ATP + D-Tagatose 6-phosphate => ADP + H+ + D-Tagatose 1,6-biphosphate  (cytosol)
   Genes: SMU_1494

4. D-Tagatose 1,6-bisphosphate triosephosphate lyase, EC 4.1.2.40
   D-Tagatose 1,6-biphosphate => Glycerone-phosphate + Glyceraldehyde3-phosphate  (cytosol)
   Genes: SMU_116 or SMU_1493

5. a-galactosidase (stachyose), EC 3.2.1.22
   H2O + Stachyose => Galactose + Raffinose  (cytosol)
   Genes: SMU_877

6. ATP:D-galactose 1-phosphotransferase, EC 2.7.1.6
   ATP + Galactose => ADP + H+ + D-Galactose 1-phosphate  (cytosol)
   Genes: SMU_886

7. UDPglucose:alpha-D-galactose-1-phosphate uridylyltransferase, EC 2.7.7.12
   UDP-glucose + D-Galactose 1-phosphate <=> UDP-galactose + Glucose-1-phosphate  (cytosol)
   Genes: SMU_887

8. UDPglucose 4-epimerase, EC 5.1.3.2
   UDP-galactose <=> UDP-glucose  (cytosol)
   Genes: SMU_2065 or SMU_888

9. Raffinose galactohydrolase, EC 3.2.1.22
   H2O + Raffinose => Sucrose + Galactose  (cytosol)
   Genes: SMU_877

10. alpha-D-Glucoside glucohydrolase, EC 3.2.1.26
   H2O + Sucrose => D-Glucose + D-Fructose  (cytosol)
   Genes: SMU_1843 or SMU_104

11. Raffinose fructohydrolase, EC 3.2.1.26
   H2O + Raffinose => D-Fructose + Melibiose  (cytosol)
   Genes: SMU_1843

12. alpha-D-Glucoside glucohydrolase, EC 3.2.1.22
   H2O + Melibiose => D-Glucose + Galactose  (cytosol)
   Genes: SMU_877

13. Galactosylglycerol galactohydrolase, EC 3.2.1.22
   H2O + Galactosylglycerol => Glycerol + Galactose  (cytosol)
   Genes: SMU_877

14. Epimelibiose galactohydrolase, EC 3.2.1.22
   H2O + Epimelibiose => Galactose + D-Mannose  (cytosol)
   Genes: SMU_877

15. Melibiitol galactohydrolase, EC 3.2.1.22
   H2O + Melibiitol => Galactose + Sorbitol  (cytosol)
   Genes: SMU_877

16. 1-alpha-D-Galactosyl-myo-inositol galactohydrolase, EC 3.2.1.22
   H2O + Galactinol => Galactose + L-Inositol  (cytosol)
   Genes: SMU_877

17. Stachyose fructohydrolase, EC 3.2.1.26
   H2O + Stachyose => D-Fructose + Manninotriose  (cytosol)
   Genes: SMU_1843

18. rxn03838, EC 3.2.1.22
   H2O + Manninotriose => Galactose + Melibiose  (cytosol)
   Genes: SMU_877

Genes: SMU_2065, SMU_888, SMU_887, SMU_116, SMU_1493, SMU_886, SMU_877, SMU_1843, SMU_1494, SMU_1495, SMU_1496, SMU_1490, SMU_104